A KEGG organism pathway
Organism: Halomonas sp. SF2003 (Prokaryotes > Bacteria > other Gammaproteobacteria > Halomonas) (part 2 of 2)
Derived from the reference map by orthology, which does not show that the pathway is active here.

Further reactions
  Oxaloacetate <=> Phosphoenolpyruvate. ATP + Oxaloacetate <=> ADP + Phosphoenolpyruvate + CO2 (R00341, EC 4.1.1.49). Catalysed by phosphoenolpyruvate carboxykinase (ATP): C8233_15785.
  Pyruvate <=> Phosphoenolpyruvate. ATP + Pyruvate + H2O <=> AMP + Phosphoenolpyruvate + Orthophosphate (R00199, EC 2.7.9.2). Catalysed by pyruvate, water dikinase: C8233_16170.
  Pyruvate <=> Phosphoenolpyruvate. ATP + Pyruvate <=> ADP + Phosphoenolpyruvate (R00200, EC 2.7.1.40). Catalysed by pyruvate kinase: pyk (C8233_06860).
  Pyruvate <=> Acetyl-CoA. Pyruvate + CoA + NAD+ <=> Acetyl-CoA + CO2 + NADH + H+ (R00209, EC 1.2.1.104). Catalysed by pyruvate dehydrogenase E1 component: aceE (C8233_13795); dihydrolipoyl dehydrogenase: C8233_05285, lpdA; pyruvate dehydrogenase E2 component (dihydrolipoyllysine-residue acetyltransferase): C8233_13800.
  4-Coumarate <=> 4-Hydroxystyrene. 4-Coumarate <=> 4-Hydroxystyrene + CO2 (R02952, EC 4.1.1.102). Catalysed by flavin prenyltransferase: C8233_06990.
  L-Tyrosine <=> 3-(4-Hydroxyphenyl)pyruvate. L-Tyrosine + 2-Oxoglutarate <=> 3-(4-Hydroxyphenyl)pyruvate + L-Glutamate (R00734, EC 2.6.1.1, 2.6.1.9). Catalysed by aspartate aminotransferase: C8233_16360; histidinol-phosphate aminotransferase: C8233_04040, C8233_10220, C8233_10770.
  Dimethylallyl diphosphate <=> tRNA containing 6-isopentenyladenosine. Dimethylallyl diphosphate + tRNA adenine <=> Diphosphate + tRNA containing 6-isopentenyladenosine (R01122, EC 2.5.1.75). Catalysed by tRNA dimethylallyltransferase: C8233_05735.
  Dimethylallyl diphosphate <=> 1-Hydroxy-2-methyl-2-butenyl 4-diphosphate. Dimethylallyl diphosphate + 2 Oxidized ferredoxin + H2O <=> 1-Hydroxy-2-methyl-2-butenyl 4-diphosphate + 2 Reduced ferredoxin + 2 H+ (R08210, EC 1.17.7.4). Catalysed by 4-hydroxy-3-methylbut-2-en-1-yl diphosphate reductase: C8233_12245.
  Menaquinone <=> Menaquinol. Menaquinone + H+ + NADH <=> Menaquinol + NAD+ (R02964, EC 1.6.5.2). Catalysed by NAD(P)H dehydrogenase (quinone): C8233_02610.
  Phylloquinol <=> Phylloquinone. Phylloquinone + NADH + H+ <=> Phylloquinol + NAD+ (R03816, EC 1.6.5.2). Catalysed by NAD(P)H dehydrogenase (quinone): C8233_02610.
  Diacetyl <=> (S)-Acetoin. Diacetyl + NADH + H+ <=> (S)-Acetoin + NAD+ (R09078, EC 1.1.1.304). Catalysed by meso-butanediol dehydrogenase / (S,S)-butanediol dehydrogenase / diacetyl reductase: C8233_04870.
  L-Valine <=> 3-Methyl-2-oxobutanoic acid. L-Valine + Pyruvate <=> 3-Methyl-2-oxobutanoic acid + L-Alanine (R01215, EC 2.6.1.66). Catalysed by alanine-synthesizing transaminase: C8233_14660.
  2-Oxoglutarate <=> Succinyl-CoA. 2-Oxoglutarate + CoA + NAD+ <=> Succinyl-CoA + CO2 + NADH + H+ (R08549, EC 1.2.1.105). Catalysed by 2-oxoglutarate dehydrogenase E1 component: C8233_08545; dihydrolipoyl dehydrogenase: C8233_05285, lpdA; 2-oxoglutarate dehydrogenase E2 component (dihydrolipoamide succinyltransferase): C8233_08540.
  L-Glutamate <=> 2-Oxoglutarate. 2 L-Glutamate + NADP+ <=> L-Glutamine + 2-Oxoglutarate + NADPH + H+ (R00114, EC 1.4.1.13). Catalysed by glutamate synthase (NADPH) large chain: C8233_13205; glutamate synthase (NADPH) small chain: C8233_13210.
  L-Glutamate <=> L-Glutamyl 5-phosphate. ATP + L-Glutamate <=> ADP + L-Glutamyl 5-phosphate (R00239, EC 2.7.2.11). Catalysed by glutamate 5-kinase: C8233_12210.
  L-Glutamate <=> N-Acetyl-L-glutamate. Acetyl-CoA + L-Glutamate <=> CoA + N-Acetyl-L-glutamate (R00259, EC 2.3.1.1). Catalysed by glutamate N-acetyltransferase / amino-acid N-acetyltransferase: argJ (C8233_07395); amino-acid N-acetyltransferase: C8233_09180; N-acetylglutamate synthase: C8233_13320.
  N-Acetyl-L-glutamate <=> N-Acetyl-L-glutamate 5-phosphate. ATP + N-Acetyl-L-glutamate <=> ADP + N-Acetyl-L-glutamate 5-phosphate (R02649, EC 2.7.2.8). Catalysed by acetylglutamate kinase: argB (C8233_12785).
  L-Glutamate + L-Aspartate 4-semialdehyde <=> 2-Oxoglutarate + L-2,4-Diaminobutanoate (R06977, EC 2.6.1.76). Catalysed by diaminobutyrate-2-oxoglutarate transaminase: ectB (C8233_02175).
  Uroporphyrinogen I <=> Coproporphyrinogen I. Uroporphyrinogen I <=> Coproporphyrinogen I + 4 CO2 (R04972, EC 4.1.1.37). Catalysed by uroporphyrinogen decarboxylase: C8233_10865.
  Heme <=> Heme O. Heme + H2O + trans,trans-Farnesyl diphosphate <=> Heme O + Diphosphate (R07411, EC 2.5.1.141). Catalysed by heme o synthase: C8233_08890.
  Heme O <=> Heme A. Heme O + H2O + 2 Acceptor <=> Heme A + 2 Reduced acceptor (R07412, EC 1.17.99.9). Catalysed by heme a synthase: C8233_06270.
  3-Phospho-D-glycerate <=> 3-Phospho-D-glyceroyl phosphate. ATP + 3-Phospho-D-glycerate <=> ADP + 3-Phospho-D-glyceroyl phosphate (R01512, EC 2.7.2.3). Catalysed by phosphoglycerate kinase: pgk (C8233_11665).
  3-Phospho-D-glycerate <=> 3-Phosphonooxypyruvate. 3-Phospho-D-glycerate + NAD+ <=> 3-Phosphonooxypyruvate + NADH + H+ (R01513, EC 1.1.1.95). Catalysed by D-3-phosphoglycerate dehydrogenase / 2-oxoglutarate reductase: C8233_10905.
  L-Serine <=> Pyruvate. L-Serine <=> Pyruvate + Ammonia (R00220, EC 4.3.1.17, 4.3.1.19). Catalysed by L-serine dehydratase: C8233_13550; threonine dehydratase: ilvA (C8233_11015), eutB (C8233_15055).
  L-Serine <=> O-Phospho-L-serine. O-Phospho-L-serine + H2O <=> L-Serine + Orthophosphate (R00582, EC 3.1.3.3). Catalysed by phosphoserine phosphatase: serB (C8233_05820).
  O-Phospho-L-serine <=> 3-Phosphonooxypyruvate. O-Phospho-L-serine + 2-Oxoglutarate <=> 3-Phosphonooxypyruvate + L-Glutamate (R04173, EC 2.6.1.52). Catalysed by phosphoserine aminotransferase: C8233_15225.
  L-Cystathionine <=> L-Homocysteine. L-Cystathionine + H2O <=> L-Homocysteine + Ammonia + Pyruvate (R01286, EC 4.4.1.13). Catalysed by cysteine-S-conjugate beta-lyase: C8233_12500.
  L-Homocysteine <=> L-Methionine. 5-Methyltetrahydrofolate + L-Homocysteine <=> Tetrahydrofolate + L-Methionine (R00946, EC 2.1.1.13). Catalysed by 5-methyltetrahydrofolate--homocysteine methyltransferase: C8233_02155.
  2-(2'-Methylthio)ethylmalic acid <=> 3-(2'-Methylthio)ethylmalic acid (R08620, EC 4.2.1.170). Catalysed by 3-isopropylmalate/(R)-2-methylmalate dehydratase large subunit: leuC.
  2-Oxo-5-methylthiopentanoic acid <=> Homomethionine. 2-Oxo-5-methylthiopentanoic acid + L-Amino acid <=> Homomethionine + 2-Oxo acid (R08622, EC 2.6.1.-). Catalysed by branched-chain amino acid aminotransferase: C8233_09760.
  L-Homocysteine <=> L-Methionine. 5-Methyltetrahydropteroyltri-L-glutamate + L-Homocysteine <=> Tetrahydropteroyltri-L-glutamate + L-Methionine (R04405, EC 2.1.1.14). Catalysed by 5-methyltetrahydropteroyltriglutamate--homocysteine methyltransferase: C8233_04890.
  L-Homocysteine <=> L-Methionine. S-Methyl-L-methionine + L-Homocysteine <=> 2 L-Methionine (R11063, EC 2.1.1.10). Catalysed by homocysteine S-methyltransferase: C8233_01625.
  D-Glycerate <=> 2-Phospho-D-glycerate. D-Glycerate + ATP <=> 2-Phospho-D-glycerate + ADP (R08572, EC 2.7.1.165). Catalysed by glycerate 2-kinase: C8233_16860.
  2-Phospho-D-glycerate <=> Phosphoenolpyruvate. 2-Phospho-D-glycerate <=> Phosphoenolpyruvate + H2O (R00658, EC 4.2.1.11). Catalysed by enolase 1/2/3: C8233_13225.
  2-Phospho-D-glycerate <=> 3-Phospho-D-glycerate (R01518, EC 5.4.2.11, 5.4.2.12). Catalysed by 2,3-bisphosphoglycerate-dependent phosphoglycerate mutase: C8233_03450; 2,3-bisphosphoglycerate-independent phosphoglycerate mutase: C8233_10965.
  Ammonia <=> L-Glutamine. L-Glutamine + H2O <=> L-Glutamate + Ammonia (R00256, EC 3.5.1.2, 6.3.5.5). Catalysed by glutaminase: C8233_07075; carbamoyl-phosphate synthase large subunit: carB; carbamoyl-phosphate synthase small subunit: C8233_10460.
  L-Proline <=> (S)-1-Pyrroline-5-carboxylate. L-Proline + NAD+ <=> (S)-1-Pyrroline-5-carboxylate + NADH + H+ (R01248, EC 1.5.1.2). Catalysed by pyrroline-5-carboxylate reductase: C8233_07185, C8233_10270.
  L-Proline <=> (S)-1-Pyrroline-5-carboxylate. L-Proline + NADP+ <=> (S)-1-Pyrroline-5-carboxylate + NADPH + H+ (R01251, EC 1.5.1.2). Catalysed by pyrroline-5-carboxylate reductase: C8233_07185, C8233_10270.
  L-Proline <=> (S)-1-Pyrroline-5-carboxylate. L-Proline + Quinone <=> (S)-1-Pyrroline-5-carboxylate + Hydroquinone (R01253, EC 1.5.5.2). Catalysed by RHH-type transcriptional regulator, proline utilization regulon repressor / proline dehydrogenase / delta 1-pyrroline-5-carboxylate dehydrogenase: C8233_05465.
  ATP + Glycerol <=> ADP + sn-Glycerol 3-phosphate (R00847, EC 2.7.1.30). Catalysed by glycerol kinase: glpK (C8233_16600).
  ATP + Glycerone <=> ADP + Glycerone phosphate (R01011, EC 2.7.1.29). Catalysed by glycerone kinase: C8233_15900.
  Links D-Glyceraldehyde and D-Glycerate. D-Glyceraldehyde + NAD+ + H2O <=> D-Glycerate + NADH + H+ (R01752, EC 1.2.1.3). Catalysed by aldehyde dehydrogenase (NAD+): C8233_00470, C8233_04465.
  CDP-diacylglycerol <=> Phosphatidylserine. CDP-diacylglycerol + L-Serine <=> CMP + Phosphatidylserine (R01800, EC 2.7.8.8). Catalysed by CDP-diacylglycerol---serine O-phosphatidyltransferase: pssA (C8233_12380).
  Phosphatidylserine <=> Phosphatidylethanolamine. Phosphatidylserine <=> Phosphatidylethanolamine + CO2 (R02055, EC 4.1.1.65). Catalysed by phosphatidylserine decarboxylase: psd (C8233_05790).
  Phosphatidate <=> CDP-diacylglycerol. CTP + Phosphatidate <=> Diphosphate + CDP-diacylglycerol (R01799, EC 2.7.7.41). Catalysed by phosphatidate cytidylyltransferase: C8233_12950.
  Phosphatidate <=> 1-Acyl-sn-glycerol 3-phosphate. Phosphatidate + CoA <=> 1-Acyl-sn-glycerol 3-phosphate + Acyl-CoA (R02241, EC 2.3.1.51). Catalysed by 1-acyl-sn-glycerol-3-phosphate acyltransferase: C8233_12085.
  1,2-Diacyl-sn-glycerol <=> Phosphatidate. ATP + 1,2-Diacyl-sn-glycerol <=> ADP + Phosphatidate (R02240, EC 2.7.1.107). Catalysed by diacylglycerol kinase (ATP): C8233_13420.
  Phosphatidylcholine <=> (9Z,12Z,15Z)-Octadecatrienoic acid. Phosphatidylcholine + H2O <=> 1-Acyl-sn-glycero-3-phosphocholine + (9Z,12Z,15Z)-Octadecatrienoic acid (R07859, EC 3.1.1.4). Catalysed by phospholipase A1/A2: C8233_14800.
  Phosphatidylcholine <=> (9Z,12Z,15Z)-Octadecatrienoic acid. Phosphatidylcholine + H2O <=> 2-Acyl-sn-glycero-3-phosphocholine + (9Z,12Z,15Z)-Octadecatrienoic acid (R07860, EC 3.1.1.32). Catalysed by phospholipase A1/A2: C8233_14800.
  Phosphatidylethanolamine <=> Phosphatidyl-N-methylethanolamine. S-Adenosyl-L-methionine + Phosphatidylethanolamine <=> S-Adenosyl-L-homocysteine + Phosphatidyl-N-methylethanolamine (R02056, EC 2.1.1.17). Catalysed by phosphatidylethanolamine/phosphatidyl-N-methylethanolamine N-methyltransferase: C8233_13780.
  Phosphatidyl-N-methylethanolamine <=> Phosphatidyl-N-dimethylethanolamine. S-Adenosyl-L-methionine + Phosphatidyl-N-methylethanolamine <=> S-Adenosyl-L-homocysteine + Phosphatidyl-N-dimethylethanolamine (R03424, EC 2.1.1.71). Catalysed by phosphatidylethanolamine/phosphatidyl-N-methylethanolamine N-methyltransferase: C8233_13780.
  Phosphatidyl-N-dimethylethanolamine <=> Phosphatidylcholine. S-Adenosyl-L-methionine + Phosphatidyl-N-dimethylethanolamine <=> S-Adenosyl-L-homocysteine + Phosphatidylcholine (R01320, EC 2.1.1.71). Catalysed by phosphatidylethanolamine/phosphatidyl-N-methylethanolamine N-methyltransferase: C8233_13780.
  ADP <=> ATP. ATP + NDP <=> ADP + Nucleoside triphosphate (R00331, EC 2.7.4.6). Catalysed by nucleoside-diphosphate kinase: C8233_14050.
  L-Glutamate 5-semialdehyde <=> L-Glutamyl 5-phosphate. L-Glutamate 5-semialdehyde + Orthophosphate + NADP+ <=> L-Glutamyl 5-phosphate + NADPH + H+ (R03313, EC 1.2.1.41). Catalysed by glutamate-5-semialdehyde dehydrogenase: C8233_06960.
  N-Acetyl-L-glutamate 5-semialdehyde <=> N-Acetyl-L-glutamate 5-phosphate. N-Acetyl-L-glutamate 5-semialdehyde + Orthophosphate + NADP+ <=> N-Acetyl-L-glutamate 5-phosphate + NADPH + H+ (R03443, EC 1.2.1.38). Catalysed by N-acetyl-gamma-glutamyl-phosphate reductase: C8233_11255.
  S-Adenosylmethioninamine + Putrescine <=> Spermidine. S-Adenosylmethioninamine + Putrescine <=> 5'-Methylthioadenosine + Spermidine (R01920, EC 2.5.1.16). Catalysed by spermidine synthase: C8233_10855.
  sn-Glycerol 3-phosphate <=> Glycerone phosphate. sn-Glycerol 3-phosphate + NAD+ <=> Glycerone phosphate + NADH + H+ (R00842, EC 1.1.1.94). Catalysed by glycerol-3-phosphate dehydrogenase (NAD(P)+): C8233_06115.
  sn-Glycerol 3-phosphate <=> Glycerone phosphate. sn-Glycerol 3-phosphate + NADP+ <=> Glycerone phosphate + NADPH + H+ (R00844, EC 1.1.1.94). Catalysed by glycerol-3-phosphate dehydrogenase (NAD(P)+): C8233_06115.
  sn-Glycerol 3-phosphate <=> Glycerone phosphate. sn-Glycerol 3-phosphate + FAD <=> Glycerone phosphate + FADH2 (R00848, EC 1.1.5.3). Catalysed by glycerol-3-phosphate dehydrogenase: C8233_16590.
  sn-Glycerol 3-phosphate <=> 1-Acyl-sn-glycerol 3-phosphate. sn-Glycerol 3-phosphate + Acyl-CoA <=> 1-Acyl-sn-glycerol 3-phosphate + CoA (R00851, EC 2.3.1.15). Catalysed by glycerol-3-phosphate O-acyltransferase: C8233_13830.
  sn-Glycerol 3-phosphate <=> 1-Acyl-sn-glycerol 3-phosphate. Acyl phosphate + sn-Glycerol 3-phosphate <=> 1-Acyl-sn-glycerol 3-phosphate + Orthophosphate (R12241, EC 2.3.1.275). Catalysed by acyl phosphate:glycerol-3-phosphate acyltransferase: C8233_13500.
  D-Ribulose 5-phosphate <=> D-Xylulose 5-phosphate (R01529, EC 5.1.3.1). Catalysed by ribulose-phosphate 3-epimerase: C8233_08025.
  2-Polyprenyl-6-methoxyphenol <=> 2-Polyprenyl-6-methoxy-1,4-benzoquinone. 2-Polyprenyl-6-methoxyphenol + Oxygen <=> 2-Polyprenyl-6-methoxy-1,4-benzoquinone + H2O (R08773, EC 1.14.13.-). Catalysed by 2-octaprenyl-6-methoxyphenol hydroxylase: C8233_10985.
  2-Polyprenyl-6-methoxy-1,4-benzoquinone <=> 2-Polyprenyl-3-methyl-6-methoxy-1,4-benzoquinone. 2-Polyprenyl-6-methoxy-1,4-benzoquinone + S-Adenosyl-L-methionine <=> 2-Polyprenyl-3-methyl-6-methoxy-1,4-benzoquinone + S-Adenosyl-L-homocysteine (R08774). Catalysed by demethylmenaquinone methyltransferase / 2-methoxy-6-polyprenyl-1,4-benzoquinol methylase: C8233_13115.
  2-Polyprenyl-3-methyl-6-methoxy-1,4-benzoquinone <=> 2-Polyprenyl-3-methyl-5-hydroxy-6-methoxy-1,4-benzoquinone. 2-Polyprenyl-3-methyl-6-methoxy-1,4-benzoquinone + Reduced acceptor + Oxygen <=> 2-Polyprenyl-3-methyl-5-hydroxy-6-methoxy-1,4-benzoquinone + Acceptor + H2O (R08775, EC 1.14.13.-). Catalysed by 3-demethoxyubiquinol 3-hydroxylase: C8233_09420.
  D-Fructose 6-phosphate <=> D-Fructose 1,6-bisphosphate. ATP + D-Fructose 6-phosphate <=> ADP + D-Fructose 1,6-bisphosphate (R00756, EC 2.7.1.11). Catalysed by ATP-dependent phosphofructokinase / diphosphate-dependent phosphofructokinase: C8233_07000.
  D-Fructose 1,6-bisphosphate <=> Glycerone phosphate + D-Glyceraldehyde 3-phosphate (R01068, EC 4.1.2.13). Catalysed by fructose-bisphosphate aldolase, class II: C8233_11660.
  D-Glyceraldehyde 3-phosphate <=> Glycerone phosphate (R01015, EC 5.3.1.1). Catalysed by triosephosphate isomerase (TIM): C8233_10415.
  D-Glyceraldehyde 3-phosphate <=> 3-Phospho-D-glyceroyl phosphate. D-Glyceraldehyde 3-phosphate + Orthophosphate + NAD+ <=> 3-Phospho-D-glyceroyl phosphate + NADH + H+ (R01061, EC 1.2.1.12). Catalysed by glyceraldehyde 3-phosphate dehydrogenase (phosphorylating): C8233_06800, gap (C8233_15405).
  D-Glyceraldehyde 3-phosphate + D-Fructose 6-phosphate <=> D-Erythrose 4-phosphate + D-Xylulose 5-phosphate. D-Fructose 6-phosphate + D-Glyceraldehyde 3-phosphate <=> D-Erythrose 4-phosphate + D-Xylulose 5-phosphate (R01067, EC 2.2.1.1). Catalysed by transketolase: tkt (C8233_11675).
  D-Glyceraldehyde 3-phosphate + Sedoheptulose 7-phosphate <=> D-Xylulose 5-phosphate + D-Ribose 5-phosphate. Sedoheptulose 7-phosphate + D-Glyceraldehyde 3-phosphate <=> D-Ribose 5-phosphate + D-Xylulose 5-phosphate (R01641, EC 2.2.1.1). Catalysed by transketolase: tkt.
  D-Ribose 5-phosphate <=> 5-Phospho-alpha-D-ribose 1-diphosphate. ATP + D-Ribose 5-phosphate <=> AMP + 5-Phospho-alpha-D-ribose 1-diphosphate (R01049, EC 2.7.6.1). Catalysed by ribose-phosphate pyrophosphokinase: C8233_07855.
  D-Ribose 5-phosphate <=> D-Ribulose 5-phosphate (R01056, EC 5.3.1.6). Catalysed by ribose 5-phosphate isomerase A: C8233_11020.
  D-Glyceraldehyde 3-phosphate + Sedoheptulose 7-phosphate <=> D-Erythrose 4-phosphate + D-Fructose 6-phosphate. Sedoheptulose 7-phosphate + D-Glyceraldehyde 3-phosphate <=> D-Erythrose 4-phosphate + D-Fructose 6-phosphate (R08575, EC 2.2.1.2). Catalysed by transaldolase: tal (C8233_08365).
  D-Fructose 6-phosphate <=> D-Fructose 1,6-bisphosphate. Diphosphate + D-Fructose 6-phosphate <=> Orthophosphate + D-Fructose 1,6-bisphosphate (R00764, EC 2.7.1.90). Catalysed by ATP-dependent phosphofructokinase / diphosphate-dependent phosphofructokinase: C8233_07000.
  2-Oxoadipate <=> Glutaryl-CoA. 2-Oxoadipate + CoA + NAD+ <=> Glutaryl-CoA + CO2 + NADH + H+ (R01933, EC 1.2.1.-). Catalysed by dihydrolipoyl dehydrogenase: C8233_05285, lpdA; 2-oxoglutarate dehydrogenase E2 component (dihydrolipoamide succinyltransferase): C8233_08540.
  Indole <=> L-Tryptophan. L-Serine + Indole <=> L-Tryptophan + H2O (R00674, EC 4.2.1.20). Catalysed by tryptophan synthase alpha chain: C8233_05930; tryptophan synthase beta chain: trpB.
  S-Adenosyl-L-methionine <=> S-Adenosylmethioninamine. S-Adenosyl-L-methionine + H+ <=> S-Adenosylmethioninamine + CO2 (R00178, EC 4.1.1.50). Catalysed by S-adenosylmethionine decarboxylase: speD (C8233_13440).
  Urea <=> Urea-1-carboxylate. ATP + Urea + HCO3- <=> ADP + Orthophosphate + Urea-1-carboxylate (R00774, EC 6.3.4.6). Catalysed by urea/guanidine carboxylase: uca (C8233_04075).
  Urea-1-carboxylate <=> CO2. Urea-1-carboxylate + H2O <=> 2 CO2 + 2 Ammonia (R00005, EC 3.5.1.54). Catalysed by allophanate hydrolase: atzF (C8233_04080).
  L-Arginine <=> Agmatine. L-Arginine <=> Agmatine + CO2 (R00566, EC 4.1.1.19). Catalysed by arginine decarboxylase: C8233_10070.
  Prephenate <=> 3-(4-Hydroxyphenyl)pyruvate. Prephenate + NAD+ <=> 3-(4-Hydroxyphenyl)pyruvate + CO2 + NADH + H+ (R01728, EC 1.3.1.12). Catalysed by cyclohexadieny/prephenate dehydrogenase / 3-phosphoshikimate 1-carboxyvinyltransferase: C8233_15235.
  Isocitrate <=> Oxalosuccinate. Isocitrate + NADP+ <=> Oxalosuccinate + NADPH + H+ (R01899, EC 1.1.1.42). Catalysed by isocitrate dehydrogenase: C8233_14995.
  Oxalosuccinate <=> 2-Oxoglutarate. Oxalosuccinate <=> 2-Oxoglutarate + CO2 (R00268, EC 1.1.1.42). Catalysed by isocitrate dehydrogenase: C8233_14995.
  (S)-Malate <=> Oxaloacetate. (S)-Malate + Quinone <=> Oxaloacetate + Hydroquinone (R00361, EC 1.1.5.4). Catalysed by malate dehydrogenase (quinone): C8233_15305.
  (S)-Malate <=> Fumarate. (S)-Malate <=> Fumarate + H2O (R01082, EC 4.2.1.2). Catalysed by fumarate hydratase, class I: C8233_01280; fumarate hydratase, class II: aspA (C8233_16585).
  D-Glucose 1-phosphate <=> alpha-D-Glucose 6-phosphate (R00959, EC 5.4.2.2). Catalysed by phosphomannomutase / phosphoglucomutase: C8233_12790.
  alpha-D-Glucose 6-phosphate <=> beta-D-Glucose 6-phosphate (R02739, EC 5.1.3.15, 5.3.1.9). Catalysed by glucose-6-phosphate 1-epimerase: C8233_15390; glucose-6-phosphate isomerase: C8233_05840, C8233_15385.
  beta-D-Glucose 6-phosphate <=> D-Glucono-1,5-lactone 6-phosphate. beta-D-Glucose 6-phosphate + NADP+ <=> D-Glucono-1,5-lactone 6-phosphate + NADPH + H+ (R02736, EC 1.1.1.363, 1.1.1.49). Catalysed by glucose-6-phosphate 1-dehydrogenase: zwf (C8233_07325).
  D-Glucono-1,5-lactone 6-phosphate <=> 6-Phospho-D-gluconate. D-Glucono-1,5-lactone 6-phosphate + H2O <=> 6-Phospho-D-gluconate (R02035, EC 3.1.1.31). Catalysed by 6-phosphogluconolactonase: pgl (C8233_07320).
  6-Phospho-D-gluconate <=> D-Ribulose 5-phosphate. 6-Phospho-D-gluconate + NADP+ <=> D-Ribulose 5-phosphate + CO2 + NADPH + H+ (R01528, EC 1.1.1.44). Catalysed by 6-phosphogluconate dehydrogenase: gnd (C8233_09375).
  6-Phospho-D-gluconate <=> D-Ribulose 5-phosphate. 6-Phospho-D-gluconate + NAD+ <=> D-Ribulose 5-phosphate + CO2 + NADH + H+ (R10221, EC 1.1.1.343). Catalysed by 6-phosphogluconate dehydrogenase: gnd.
  beta-D-Glucose 6-phosphate <=> D-Glucono-1,5-lactone 6-phosphate. beta-D-Glucose 6-phosphate + NAD+ <=> D-Glucono-1,5-lactone 6-phosphate + NADH + H+ (R10907, EC 1.1.1.363). Catalysed by glucose-6-phosphate 1-dehydrogenase: zwf.
  alpha-D-Glucose 6-phosphate <=> beta-D-Fructose 6-phosphate (R02740, EC 5.3.1.9). Catalysed by glucose-6-phosphate isomerase: C8233_05840, C8233_15385.
  alpha-D-Glucose 6-phosphate <=> D-Fructose 6-phosphate (R13199, EC 5.3.1.9). Catalysed by glucose-6-phosphate isomerase: C8233_05840, C8233_15385.
  D-Glucose 1-phosphate <=> D-Glucose 6-phosphate (R08639, EC 5.4.2.2). Catalysed by phosphomannomutase / phosphoglucomutase: C8233_12790.
  D-Glucose 6-phosphate <=> D-Glucose. ATP + D-Glucose <=> ADP + D-Glucose 6-phosphate (R00299, EC 2.7.1.2). Catalysed by glucokinase: glk (C8233_15395).
  D-Glucose <=> D-Glucono-1,5-lactone. D-Glucose + Quinone <=> D-Glucono-1,5-lactone + Hydroquinone (R00305, EC 1.1.5.9). Catalysed by glucose dehydrogenase: C8233_01730.
  D-Glucono-1,5-lactone <=> D-Gluconic acid. D-Glucono-1,5-lactone + H2O <=> D-Gluconic acid (R01519, EC 3.1.1.17). Catalysed by gluconolactonase: C8233_04695.
  D-Gluconic acid <=> 6-Phospho-D-gluconate. ATP + D-Gluconic acid <=> ADP + 6-Phospho-D-gluconate (R01737, EC 2.7.1.12). Catalysed by gluconokinase: C8233_14505.
  D-Glucose 6-phosphate <=> D-Fructose 6-phosphate (R00771, EC 5.3.1.9). Catalysed by glucose-6-phosphate isomerase: C8233_05840, C8233_15385.
  1D-myo-Inositol 3-phosphate <=> myo-Inositol. 1D-myo-Inositol 3-phosphate + H2O <=> myo-Inositol + Orthophosphate (R01187, EC 3.1.3.25). Catalysed by myo-inositol-1(or 4)-monophosphatase: C8233_03010, C8233_14080.
  myo-Inositol <=> 2,4,6/3,5-Pentahydroxycyclohexanone. myo-Inositol + NAD+ <=> 2,4,6/3,5-Pentahydroxycyclohexanone + NADH + H+ (R01183, EC 1.1.1.18). Catalysed by myo-inositol 2-dehydrogenase / D-chiro-inositol 1-dehydrogenase: iolG (C8233_04500).
  L-Homoserine <=> O-Succinyl-L-homoserine. Succinyl-CoA + L-Homoserine <=> CoA + O-Succinyl-L-homoserine (R01777, EC 2.3.1.46). Catalysed by homoserine O-acetyltransferase/O-succinyltransferase: C8233_10280.
  Succinate <=> Succinyl-CoA. ATP + Succinate + CoA <=> ADP + Orthophosphate + Succinyl-CoA (R00405, EC 6.2.1.5). Catalysed by succinyl-CoA synthetase alpha subunit: C8233_08525; succinyl-CoA synthetase beta subunit: C8233_08530.
  Succinate <=> Fumarate. Quinone + Succinate <=> Hydroquinone + Fumarate (R02164, EC 1.3.5.1). Catalysed by succinate dehydrogenase flavoprotein subunit: C8233_08555; succinate dehydrogenase iron-sulfur subunit: sdhB (C8233_08550); succinate dehydrogenase cytochrome b subunit: sdhC (C8233_08565); succinate dehydrogenase membrane anchor subunit: sdhD (C8233_08560).
  Succinate <=> Succinyl-CoA. Succinyl-CoA + Acetate <=> Acetyl-CoA + Succinate (R10343, EC 2.8.3.18). Catalysed by succinyl-CoA:acetate CoA-transferase: C8233_17040.
  L-Threonine <=> Glycine. L-Threonine <=> Glycine + Acetaldehyde (R00751, EC 4.1.2.48). Catalysed by threonine aldolase: C8233_09610.
  L-Threonine <=> 2-Oxobutanoate. L-Threonine <=> 2-Oxobutanoate + Ammonia (R00996, EC 4.3.1.19). Catalysed by threonine dehydratase: ilvA, eutB.
  Penicillin <=> Penicilloic acid. Penicillin + H2O <=> Penicilloic acid (R06363, EC 3.5.2.6). Catalysed by beta-lactamase class A: C8233_03435.
  Fe-coproporphyrin III <=> Coproporphyrin III. Fe-coproporphyrin III + 2 H+ <=> Coproporphyrin III + Fe2+ (R11329, EC 4.99.1.9). Catalysed by protoporphyrin/coproporphyrin ferrochelatase: C8233_09500.
  Aminofructose 6-phosphate <=> Iminoerythrose 4-phosphate. Aminofructose 6-phosphate + D-Ribose 5-phosphate <=> Iminoerythrose 4-phosphate + Sedoheptulose 7-phosphate (R06590, EC 2.2.1.1). Catalysed by transketolase: tkt.
  AMP <=> ADP. ATP + AMP <=> 2 ADP (R00127, EC 2.7.4.3). Catalysed by adenylate kinase: C8233_13810.
  IMP <=> 1-(5'-Phosphoribosyl)-5-formamido-4-imidazolecarboxamide. IMP + H2O <=> 1-(5'-Phosphoribosyl)-5-formamido-4-imidazolecarboxamide (R01127, EC 3.5.4.10). Catalysed by phosphoribosylaminoimidazolecarboxamide formyltransferase / IMP cyclohydrolase: purH (C8233_07060).
  IMP <=> Xanthosine 5'-phosphate. IMP + NAD+ + H2O <=> Xanthosine 5'-phosphate + NADH + H+ (R01130, EC 1.1.1.205). Catalysed by IMP dehydrogenase: C8233_09125.
  Xanthosine 5'-phosphate <=> Xanthine. Xanthosine 5'-phosphate + Diphosphate <=> Xanthine + 5-Phospho-alpha-D-ribose 1-diphosphate (R02142, EC 2.4.2.22, 2.4.2.8). Catalysed by hypoxanthine phosphoribosyltransferase: C8233_06815; xanthine phosphoribosyltransferase: C8233_16670.
  Xanthosine 5'-phosphate <=> Xanthosine. Xanthosine 5'-phosphate + H2O <=> Xanthosine + Orthophosphate (R02719, EC 3.1.3.5). Catalysed by 5'/3'-nucleotidase: C8233_15535; 5'-nucleotidase / UDP-sugar diphosphatase: ushA (C8233_02895).
  Xanthosine <=> Xanthine. Xanthosine + Orthophosphate <=> Xanthine + alpha-D-Ribose 1-phosphate (R02297, EC 2.4.2.1). Catalysed by purine/pyrimidine-nucleoside phosphorylase: C8233_16160.
  L-Asparagine <=> L-Aspartate. L-Asparagine + H2O <=> L-Aspartate + Ammonia (R00485, EC 3.5.1.1). Catalysed by L-asparaginase: C8233_02935, C8233_06400.
  Sulfate <=> Adenylyl sulfate. ATP + Sulfate <=> Diphosphate + Adenylyl sulfate (R00529, EC 2.7.7.4). Catalysed by bifunctional enzyme CysN/CysC: C8233_00105; sulfate adenylyltransferase subunit 1: C8233_05865; sulfate adenylyltransferase subunit 2: C8233_00100, C8233_05870.
  N-Acetylornithine <=> L-Ornithine. N-Acetylornithine + H2O <=> Acetate + L-Ornithine (R00669, EC 3.5.1.16). Catalysed by acetylornithine deacetylase: argE (C8233_16410).
  Ethanol <=> Acetaldehyde. Ethanol + NADP+ <=> Acetaldehyde + NADPH + H+ (R00746, EC 1.1.1.2). Catalysed by alcohol dehydrogenase (NADP+): C8233_01025.
  Ethanol <=> Acetaldehyde. Ethanol + NAD+ <=> Acetaldehyde + NADH + H+ (R00754, EC 1.1.1.1). Catalysed by S-(hydroxymethyl)glutathione dehydrogenase / alcohol dehydrogenase: C8233_09000; alcohol dehydrogenase, propanol-preferring: C8233_08670.
  5-Phosphoribosylamine <=> 5-Phospho-alpha-D-ribose 1-diphosphate. 5-Phosphoribosylamine + Diphosphate + L-Glutamate <=> L-Glutamine + 5-Phospho-alpha-D-ribose 1-diphosphate + H2O (R01072, EC 2.4.2.14). Catalysed by amidophosphoribosyltransferase: C8233_05975.
  L-Leucine <=> 4-Methyl-2-oxopentanoate. L-Leucine + 2-Oxoglutarate <=> 4-Methyl-2-oxopentanoate + L-Glutamate (R01090, EC 2.6.1.42). Catalysed by branched-chain amino acid aminotransferase: C8233_09760.
  Butanoyl-CoA <=> Crotonoyl-CoA. Butanoyl-CoA + NAD+ <=> Crotonoyl-CoA + NADH + H+ (R01171, EC 1.3.1.44). Catalysed by enoyl-[acyl-carrier protein] reductase / trans-2-enoyl-CoA reductase (NAD+): C8233_14245.
  beta-D-Glucose <=> beta-D-Glucose 6-phosphate. ATP + beta-D-Glucose <=> ADP + beta-D-Glucose 6-phosphate (R01600, EC 2.7.1.2). Catalysed by glucokinase: glk.
  Apo-[acyl-carrier protein] <=> Acyl-carrier protein. CoA + Apo-[acyl-carrier protein] <=> Adenosine 3',5'-bisphosphate + Acyl-carrier protein (R01625, EC 2.7.8.7). Catalysed by holo-[acyl-carrier protein] synthase: C8233_06435.
  alpha-D-Glucose <=> alpha-D-Glucose 6-phosphate. ATP + alpha-D-Glucose <=> ADP + alpha-D-Glucose 6-phosphate (R01786, EC 2.7.1.2). Catalysed by glucokinase: glk.
  (S)-3-Hydroxybutanoyl-CoA <=> Acetoacetyl-CoA. (S)-3-Hydroxybutanoyl-CoA + NAD+ <=> Acetoacetyl-CoA + NADH + H+ (R01975, EC 1.1.1.35). Catalysed by 3-hydroxyacyl-CoA dehydrogenase / enoyl-CoA hydratase / 3-hydroxybutyryl-CoA epimerase / enoyl-CoA isomerase: C8233_08125.
  Prunasin <=> Mandelonitrile. Prunasin + H2O <=> Mandelonitrile + D-Glucose (R02558, EC 3.2.1.21). Catalysed by beta-glucosidase: C8233_01610.
  (R,R)-Butane-2,3-diol <=> (R)-Acetoin. (R,R)-Butane-2,3-diol + NAD+ <=> (R)-Acetoin + NADH + H+ (R02946, EC 1.1.1.4). Catalysed by meso-butanediol dehydrogenase / (S,S)-butanediol dehydrogenase / diacetyl reductase: C8233_04870.
  Prunasin <=> Amygdalin. Prunasin + D-Glucose <=> Amygdalin + H2O (R02985, EC 3.2.1.21). Catalysed by beta-glucosidase: C8233_01610.
  (S)-3-Hydroxybutanoyl-CoA <=> Crotonoyl-CoA. (S)-3-Hydroxybutanoyl-CoA <=> Crotonoyl-CoA + H2O (R03026, EC 4.2.1.17). Catalysed by 3-hydroxyacyl-CoA dehydrogenase / enoyl-CoA hydratase / 3-hydroxybutyryl-CoA epimerase / enoyl-CoA isomerase: C8233_08125.
  Links (S)-2-Methylbutanoyl-CoA and CoA. (S)-2-Methylbutanoyl-CoA + Enzyme N6-(dihydrolipoyl)lysine <=> CoA + [Dihydrolipoyllysine-residue (2-methylpropanoyl)transferase] S-(2-methylbutanoyl)dihydrolipoyllysine (R03174, EC 2.3.1.168). Catalysed by 2-oxoisovalerate dehydrogenase E2 component (dihydrolipoyl transacylase): C8233_02535.
  (S,S)-Butane-2,3-diol <=> (S)-Acetoin. (S,S)-Butane-2,3-diol + NAD+ <=> (S)-Acetoin + NADH + H+ (R03707, EC 1.1.1.76). Catalysed by meso-butanediol dehydrogenase / (S,S)-butanediol dehydrogenase / diacetyl reductase: C8233_04870.
  5-Phosphoribosylamine <=> 5'-Phosphoribosylglycinamide. ATP + 5-Phosphoribosylamine + Glycine <=> ADP + Orthophosphate + 5'-Phosphoribosylglycinamide (R04144, EC 6.3.4.13). Catalysed by phosphoribosylamine---glycine ligase: C8233_09445.
  5'-Phosphoribosylglycinamide <=> 5'-Phosphoribosyl-N-formylglycinamide. 10-Formyltetrahydrofolate + 5'-Phosphoribosylglycinamide <=> Tetrahydrofolate + 5'-Phosphoribosyl-N-formylglycinamide (R04325, EC 2.1.2.2). Catalysed by phosphoribosylglycinamide formyltransferase 1: C8233_16970.
  5'-Phosphoribosyl-N-formylglycinamide <=> 2-(Formamido)-N1-(5'-phosphoribosyl)acetamidine. ATP + 5'-Phosphoribosyl-N-formylglycinamide + L-Glutamine + H2O <=> ADP + Orthophosphate + 2-(Formamido)-N1-(5'-phosphoribosyl)acetamidine + L-Glutamate (R04463, EC 6.3.5.3). Catalysed by phosphoribosylformylglycinamidine synthase: C8233_13645.
  2-(Formamido)-N1-(5'-phosphoribosyl)acetamidine <=> Aminoimidazole ribotide. ATP + 2-(Formamido)-N1-(5'-phosphoribosyl)acetamidine <=> ADP + Orthophosphate + Aminoimidazole ribotide (R04208, EC 6.3.3.1). Catalysed by phosphoribosylformylglycinamidine cyclo-ligase: C8233_16975.
  Aminoimidazole ribotide <=> 5-Carboxyamino-1-(5-phospho-D-ribosyl)imidazole. ATP + Aminoimidazole ribotide + HCO3- <=> ADP + Orthophosphate + 5-Carboxyamino-1-(5-phospho-D-ribosyl)imidazole (R07404, EC 6.3.4.18). Catalysed by 5-(carboxyamino)imidazole ribonucleotide synthase: C8233_09715.
  5-Carboxyamino-1-(5-phospho-D-ribosyl)imidazole <=> 1-(5-Phospho-D-ribosyl)-5-amino-4-imidazolecarboxylate (R07405, EC 5.4.99.18). Catalysed by 5-(carboxyamino)imidazole ribonucleotide mutase: purE (C8233_09710).
  1-(5-Phospho-D-ribosyl)-5-amino-4-imidazolecarboxylate <=> 1-(5'-Phosphoribosyl)-5-amino-4-(N-succinocarboxamide)-imidazole. ATP + 1-(5-Phospho-D-ribosyl)-5-amino-4-imidazolecarboxylate + L-Aspartate <=> ADP + Orthophosphate + 1-(5'-Phosphoribosyl)-5-amino-4-(N-succinocarboxamide)-imidazole (R04591, EC 6.3.2.6). Catalysed by phosphoribosylaminoimidazole-succinocarboxamide synthase: C8233_13740.
  1-(5'-Phosphoribosyl)-5-amino-4-(N-succinocarboxamide)-imidazole <=> 1-(5'-Phosphoribosyl)-5-amino-4-imidazolecarboxamide. 1-(5'-Phosphoribosyl)-5-amino-4-(N-succinocarboxamide)-imidazole <=> Fumarate + 1-(5'-Phosphoribosyl)-5-amino-4-imidazolecarboxamide (R04559, EC 4.3.2.2). Catalysed by adenylosuccinate lyase: C8233_14970.
  1-(5'-Phosphoribosyl)-5-amino-4-imidazolecarboxamide <=> 1-(5'-Phosphoribosyl)-5-formamido-4-imidazolecarboxamide. 10-Formyltetrahydrofolate + 1-(5'-Phosphoribosyl)-5-amino-4-imidazolecarboxamide <=> Tetrahydrofolate + 1-(5'-Phosphoribosyl)-5-formamido-4-imidazolecarboxamide (R04560, EC 2.1.2.3). Catalysed by phosphoribosylaminoimidazolecarboxamide formyltransferase / IMP cyclohydrolase: purH.
  (2S,3S)-3-Hydroxy-2-methylbutanoyl-CoA <=> 2-Methylacetoacetyl-CoA. (2S,3S)-3-Hydroxy-2-methylbutanoyl-CoA + NAD+ <=> 2-Methylacetoacetyl-CoA + NADH + H+ (R04203, EC 1.1.1.35). Catalysed by 3-hydroxyacyl-CoA dehydrogenase / enoyl-CoA hydratase / 3-hydroxybutyryl-CoA epimerase / enoyl-CoA isomerase: C8233_08125.
  (2S,3S)-3-Hydroxy-2-methylbutanoyl-CoA <=> 2-Methylbut-2-enoyl-CoA. (2S,3S)-3-Hydroxy-2-methylbutanoyl-CoA <=> 2-Methylbut-2-enoyl-CoA + H2O (R04204, EC 4.2.1.17). Catalysed by 3-hydroxyacyl-CoA dehydrogenase / enoyl-CoA hydratase / 3-hydroxybutyryl-CoA epimerase / enoyl-CoA isomerase: C8233_08125.
  2-Octaprenyl-6-methoxy-1,4-benzoquinone <=> 2-Octaprenyl-3-methyl-6-methoxy-1,4-benzoquinone. 2-Octaprenyl-6-methoxy-1,4-benzoquinone + S-Adenosyl-L-methionine <=> 2-Octaprenyl-3-methyl-6-methoxy-1,4-benzoquinone + S-Adenosyl-L-homocysteine (R04990). Catalysed by demethylmenaquinone methyltransferase / 2-methoxy-6-polyprenyl-1,4-benzoquinol methylase: C8233_13115.
  2-Octaprenyl-3-methyl-5-hydroxy-6-methoxy-1,4-benzoquinone <=> Ubiquinone-8. 2-Octaprenyl-3-methyl-5-hydroxy-6-methoxy-1,4-benzoquinone + S-Adenosyl-L-methionine <=> Ubiquinone-8 + S-Adenosyl-L-homocysteine (R05614, EC 2.1.1.64). Catalysed by 2-polyprenyl-6-hydroxyphenyl methylase / 3-demethylubiquinone-9 3-methyltransferase: C8233_02415.
  meso-2,3-Butanediol <=> (R)-Acetoin. meso-2,3-Butanediol + NAD+ <=> (R)-Acetoin + NADH + H+ (R10505, EC 1.1.1.-). Catalysed by meso-butanediol dehydrogenase / (S,S)-butanediol dehydrogenase / diacetyl reductase: C8233_04870.
  UDP-glucose <=> D-Glucose 1-phosphate. UTP + D-Glucose 1-phosphate <=> Diphosphate + UDP-glucose (R00289, EC 2.7.7.9). Catalysed by UTP--glucose-1-phosphate uridylyltransferase: galU (C8233_00190), galU (C8233_02405).
  D-Fructose <=> D-Fructose 6-phosphate. ATP + D-Fructose <=> ADP + D-Fructose 6-phosphate (R00760, EC 2.7.1.4). Catalysed by fructokinase: C8233_04140, C8233_15380.
  Sucrose <=> D-Fructose. Sucrose + H2O <=> D-Fructose + D-Glucose (R00801, EC 3.2.1.20). Catalysed by alpha-glucosidase: C8233_04635, C8233_04645, C8233_04650, C8233_04660.
  (S)-3-Methyl-2-oxopentanoic acid + Enzyme N6-(lipoyl)lysine <=> [Dihydrolipoyllysine-residue (2-methylpropanoyl)transferase] S-(2-methylbutanoyl)dihydrolipoyllysine + CO2 (R04225, EC 1.2.4.4). Catalysed by 2-oxoisovalerate dehydrogenase E1 component subunit alpha: C8233_02545; 2-oxoisovalerate dehydrogenase E1 component subunit beta: C8233_02540.
  Enzyme N6-(dihydrolipoyl)lysine + NAD+ <=> Enzyme N6-(lipoyl)lysine + NADH + H+ (R07618, EC 1.8.1.4). Catalysed by dihydrolipoyl dehydrogenase: C8233_05285, lpdA.

Other genes on the map
  C8233_13490: thiosulfate sulfurtransferase GlpE [K02439; EC 2.8.1.1]
  C8233_06635: phosphate acyltransferase PlsX [K03621; EC 2.3.1.274]
  C8233_06740: acyltransferase [K12251; EC 3.5.1.53]
  C8233_17405: NAD+ synthetase [K12251; EC 3.5.1.53]

The pathway described above: Biosynthesis of secondary metabolites - Halomonas sp. SF2003
KEGG pathway haf01110

Modules complete in this genome
  Valine/isoleucine biosynthesis, pyruvate => valine / 2-oxobutanoate => isoleucine (M00019)
  Cysteine biosynthesis, serine => cysteine (M00021)
  Shikimate pathway, phosphoenolpyruvate + erythrose-4P => chorismate (M00022)
  Tryptophan biosynthesis, chorismate => tryptophan (M00023)
  Riboflavin biosynthesis, plants and bacteria, GTP => riboflavin/FMN/FAD (M00125)
  Histidine biosynthesis, PRPP => histidine (M00026)
  Ubiquinone biosynthesis, prokaryotes, chorismate (+ polyprenyl-PP) => ubiquinol (M00117)
  Pantothenate biosynthesis, valine/L-aspartate => pantothenate (M00119)
  Threonine biosynthesis, aspartate => homoserine => threonine (M00018)
  Heme biosynthesis, plants and bacteria, glutamate => heme (M00121)
  Leucine biosynthesis, 2-oxoisovalerate => 2-oxoisocaproate (M00432)
